AGORA 1.03 Bacteroides fragilis NCTC 9343: genome-scale metabolic model of Bacteroides fragilis NCTC 9343
AGORA reconstructs the metabolism of human gut microbes semi-automatically (Magnusdottir et al. 2017, PMID 27893703).

The model has 1313 reactions, 1122 metabolites and 801 genes. Metabolites by compartment: cytosol 971, extracellular space 151.

Subsystems (reactions, genes):
- Exchange/demand reaction: 168, 101
- Transport, extracellular: 126, 59
- Fatty acid synthesis: 117, 14
- Glycerophospholipid metabolism: 114, 16
- Nucleotide interconversion: 66, 33
- Cell wall biosynthesis: 39, 26
- Vitamin B12 metabolism: 33, 16
- Valine, leucine, and isoleucine metabolism: 30, 14
- Lipopolysaccharide biosynthesis: 30, 11
- Folate metabolism: 29, 25
- Glycolysis/gluconeogenesis: 24, 27
- Arginine and proline metabolism: 23, 22
- Starch and sucrose metabolism: 22, 22
- Aminosugar metabolism: 20, 45
- Glycine, serine, alanine, and threonine metabolism: 20, 23
- Ubiquinone and other terpenoid-quinone biosynthesis: 19, 7
- Methionine and cysteine metabolism: 18, 21
- Peptide metabolism: 18, 5
- Biotin metabolism: 17, 12
- Citric acid cycle: 17, 17
- Pentose phosphate pathway: 17, 16
- NAD metabolism: 16, 15
- Pyrimidine synthesis: 15, 19
- Histidine metabolism: 15, 12
- Terpenoid backbone biosynthesis: 15, 10
- O-Glycan degradation: 15, 0
- Vitamin B6 metabolism: 13, 11
- Vitamin B2 metabolism: 13, 16
- Phenylalanine metabolism: 13, 10
- Pyruvate metabolism: 12, 14
- Purine synthesis: 12, 12
- Plant polysaccharide degradation: 12, 7
- Reactions with no subsystem: 11, 24
- Fructose and mannose metabolism: 11, 12
- CoA synthesis: 10, 8
- Alanine and aspartate metabolism: 10, 20
- Tryptophan metabolism: 10, 10
- Glutamate metabolism: 10, 10
- Pentose and glucuronate interconversions: 9, 13
- Pyrimidine catabolism: 9, 8
- Purine catabolism: 8, 9
- Thiamine metabolism: 8, 12
- Lysine metabolism: 7, 7
- Bile acid metabolism: 7, 2
- Heme synthesis: 7, 1
- Propanoate metabolism: 6, 12
- Urea cycle: 6, 3
- Glyoxylate and dicarboxylate metabolism: 6, 4
- Tyrosine metabolism: 6, 2
- Sulfur metabolism: 5, 3
- Galactose metabolism: 5, 30
- Nucleotide salvage pathway: 4, 3
- Cholesterol metabolism: 4, 3
- Unassigned: 4, 7
- Fatty acid oxidation: 3, 6
- Butanoate metabolism: 3, 5
- Inositol phosphate metabolism: 3, 1
- ROS detoxification: 3, 7
- Miscellaneous: 2, 1
- Nucleotide sugar metabolism: 2, 9
- tRNA Charging: 2, 1
- Others: 2, 2
- Aminobenzoate degradation: 1, 2
- Phosphonate and phosphinate metabolism: 1, 2
- Methane metabolism: 1, 0
- Glutathione metabolism: 1, 5
- beta-Alanine metabolism: 1, 1
- Benzoate degradation: 1, 1
- Tetrahydrobiopterin metabolism: 1, 1
- Biosynthesis of siderophore group nonribosomal peptides: 1, 1
- Squalene and cholesterol synthesis: 1, 1
- Nitrogen metabolism: 1, 4
- Aminophosphonate metabolism: 1, 1
- Lipoate metabolism: 1, 1

Biomass reaction biomass345: 0.0030965 10-Formyltetrahydrofolate + 0.0030965 2-Demethylmenaquinone 8 + 0.0030965 5-Methyltetrahydrofolate + 0.0030965 acyl carrier protein + 0.025011 Peptidoglycan polymer (n subunits) + 0.0030965 Adenosylcobalamin + 0.42793 L-alanine + 0.0030965 S-Adenosyl-L-methionine + 0.2467 L-argininium(1+) + 0.20083 L-asparagine + 0.20083 L-aspartate(1-) + 40.1102 ATP + 0.0030965 calcium(2+) + 0.0030965 Chloride + 0.010648 cardiolipin (tetraoctadecanoyl, n-C18:0) + 0.010648 cardiolipin (14-methyl-hexadecanoyl, anteiso-C17) + 0.010648 cardiolipin (15-methyl-hexadecanoyl, iso-C17) + 0.0030965 Coenzyme A + 0.0030965 Co2+ + 0.025011 core oligosaccharide lipid A + 0.084104 CTP + 0.0030965 Cu2+ + 0.076146 L-cysteine + 0.016021 dATP + 0.016021 dCTP + 0.016021 dGTP + DNA replication + 0.016021 dTTP + 0.0030965 Flavin adenine dinucleotide oxidized + 0.0030965 Fe2+ + 0.0030965 Fe3+ + 0.21909 L-glutamine + 0.21909 L-glutamate(1-) + 0.50987 Glycine + 0.0030965 Reduced glutathione + 0.13541 GTP + 35.5403 Water + 0.079264 L-histidine + 0.2418 L-isoleucine + 0.0030965 potassium + 0.37539 L-leucine + 0.28544 L-lysinium(1+) + 0.1278 L-methionine + 0.0030965 magnesium + 0.0030965 Mn2+ + 0.0030965 Menaquinone 8 + 0.0030965 Nicotinamide adenine dinucleotide + 0.0030965 Nicotinamide adenine dinucleotide phosphate + 0.010648 phosphatidylethanolamine (dioctadecanoyl, n-C18:0) + 0.010648 Phosphatidylethanolamine (14-methyl-hexadecanoyl, anteiso-C17) + 0.010648 Phosphatidylethanolamine (15-methyl-hexadecanoyl, iso-C17) + 0.010648 Phosphatidylglycerol (dioctadecanoyl, n-C18:0) + 0.010648 Phosphatidylglycerol (14-methyl-hexadecanoyl, anteiso-C17) + 0.010648 Phosphatidylglycerol (15-methyl-hexadecanoyl, iso-C17) + 0.15452 L-phenylalanine + 0.0030965 Protoheme + 0.18435 L-proline + Protein biosynthesis + 0.0030965 Putrescine + 0.0030965 Pyridoxal 5-phosphate + 0.0030965 Ubiquinone-8 + 0.0030965 Riboflavin + RNA transcription + 0.17946 L-serine + 0.0030965 Siroheme + 0.0030965 sulfate + 0.0030965 Spermidine + 0.0030965 5,6,7,8-Tetrahydrofolate + 0.0030965 Thiamine diphosphate + 0.21107 L-threonine + 0.047202 L-tryptophan + 0.12068 L-tyrosine + 0.025011 Undecaprenyl diphosphate + 0.090832 UTP + 0.35223 L-valine + 0.0030965 Zinc => 0.025011 Peptidoglycan polymer (n-1 subunits) + 40 ADP + 0.0030965 apoprotein + Produced biomass + 0.0030965 Cobinamide + 0.0030965 5,6-Dimethylbenzimidazole + 40 proton + 39.9969 hydrogenphosphate + 0.4846 Diphosphate